A KEGG organism pathway
Organism: Enterobacter sp. HNDS-6 (Prokaryotes > Bacteria > Enterobacteria > Enterobacter)
The steps and any description are KEGG's general ones. This genome's genes are matched to them by orthology.
Only part of this genome's gene assignments is listed here.

[Reactions]
* L-Tyrosine => L-Tyrosyl-tRNA(Tyr). ATP + L-Tyrosine + tRNA(Tyr) <=> AMP + Diphosphate + L-Tyrosyl-tRNA(Tyr) (R02918, EC 6.1.1.1). Catalysed by tyrosyl-tRNA synthetase: tyrS (ABFI50_18630).
* L-Arginine => L-Arginyl-tRNA(Arg). ATP + L-Arginine + tRNA(Arg) <=> AMP + Diphosphate + L-Arginyl-tRNA(Arg) (R03646, EC 6.1.1.19). Catalysed by arginyl-tRNA synthetase: argS (ABFI50_00635).
* L-Asparagine => L-Asparaginyl-tRNA(Asn). ATP + L-Asparagine + tRNA(Asn) <=> AMP + Diphosphate + L-Asparaginyl-tRNA(Asn) (R03648, EC 6.1.1.22). Catalysed by asparaginyl-tRNA synthetase: asnS (ABFI50_16735).
* L-Cysteine => L-Cysteinyl-tRNA(Cys). ATP + L-Cysteine + tRNA(Cys) <=> AMP + Diphosphate + L-Cysteinyl-tRNA(Cys) (R03650, EC 6.1.1.16). Catalysed by cysteinyl-tRNA synthetase: cysS (ABFI50_14465).
* L-Glutamine => Glutaminyl-tRNA. ATP + L-Glutamine + tRNA(Gln) <=> AMP + Diphosphate + Glutaminyl-tRNA (R03652, EC 6.1.1.18). Catalysed by glutaminyl-tRNA synthetase: glnS (ABFI50_15395).
* Glycine => Glycyl-tRNA(Gly). ATP + Glycine + tRNA(Gly) <=> AMP + Diphosphate + Glycyl-tRNA(Gly) (R03654, EC 6.1.1.14). Catalysed by glycyl-tRNA synthetase alpha chain: glyQ (ABFI50_10015); glycyl-tRNA synthetase beta chain: glyS (ABFI50_10020).
* L-Histidine => L-Histidyl-tRNA(His). ATP + L-Histidine + tRNA(His) <=> AMP + Diphosphate + L-Histidyl-tRNA(His) (R03655, EC 6.1.1.21). Catalysed by histidyl-tRNA synthetase: hisS (ABFI50_03405).
* L-Isoleucine => L-Isoleucyl-tRNA(Ile). ATP + L-Isoleucine + tRNA(Ile) <=> AMP + Diphosphate + L-Isoleucyl-tRNA(Ile) (R03656, EC 6.1.1.5). Catalysed by isoleucyl-tRNA synthetase: ileS (ABFI50_12500).
* L-Leucine => L-Leucyl-tRNA. ATP + L-Leucine + tRNA(Leu) <=> AMP + Diphosphate + L-Leucyl-tRNA (R03657, EC 6.1.1.4). Catalysed by leucyl-tRNA synthetase: leuS (ABFI50_15265).
* L-Lysine => L-Lysyl-tRNA. ATP + L-Lysine + tRNA(Lys) <=> AMP + Diphosphate + L-Lysyl-tRNA (R03658, EC 6.1.1.6). Catalysed by lysyl-tRNA synthetase, class II: lysS (ABFI50_05000).
* L-Methionyl-tRNA + 10-Formyltetrahydrofolate <=> Tetrahydrofolate + N-Formylmethionyl-tRNA (R03940, EC 2.1.2.9). Catalysed by methionyl-tRNA formyltransferase: fmt (ABFI50_07050).
* L-Phenylalanine => L-Phenylalanyl-tRNA(Phe). ATP + L-Phenylalanine + tRNA(Phe) <=> AMP + Diphosphate + L-Phenylalanyl-tRNA(Phe) (R03660, EC 6.1.1.20). Catalysed by phenylalanyl-tRNA synthetase alpha chain: pheS (ABFI50_18150); phenylalanyl-tRNA synthetase beta chain: pheT (ABFI50_18155).
* L-Proline => L-Prolyl-tRNA(Pro). ATP + L-Proline + tRNA(Pro) <=> AMP + Diphosphate + L-Prolyl-tRNA(Pro) (R03661, EC 6.1.1.15). Catalysed by prolyl-tRNA synthetase: proS (ABFI50_13325).
* L-Serine => L-Seryl-tRNA(Ser). ATP + L-Serine + tRNA(Ser) <=> AMP + Diphosphate + L-Seryl-tRNA(Ser) (R03662, EC 6.1.1.11). Catalysed by seryl-tRNA synthetase: serS (ABFI50_16570).
* L-Threonine => L-Threonyl-tRNA(Thr). ATP + L-Threonine + tRNA(Thr) <=> AMP + Diphosphate + L-Threonyl-tRNA(Thr) (R03663, EC 6.1.1.3). Catalysed by threonyl-tRNA synthetase: thrS (ABFI50_18125).
* L-Tryptophan => L-Tryptophanyl-tRNA(Trp). ATP + L-Tryptophan + tRNA(Trp) <=> AMP + Diphosphate + L-Tryptophanyl-tRNA(Trp) (R03664, EC 6.1.1.2). Catalysed by tryptophanyl-tRNA synthetase: trpS (ABFI50_07505), trpS (ABFI50_11780).
* L-Aspartate => L-Aspartyl-tRNA(Asp). tRNA(Asp) + L-Aspartate + ATP <=> L-Aspartyl-tRNA(Asp) + Diphosphate + AMP (R05577, EC 6.1.1.12). Catalysed by aspartyl-tRNA synthetase: aspS (ABFI50_00595).
* L-Glutamate => L-Glutamyl-tRNA(Glu). tRNA(Glu) + L-Glutamate + ATP <=> L-Glutamyl-tRNA(Glu) + Diphosphate + AMP (R05578, EC 6.1.1.17). Catalysed by glutamyl-tRNA synthetase: gltX (ABFI50_02930).
* L-Serine => L-Seryl-tRNA(Sec). ATP + L-Serine + tRNA(Sec) <=> AMP + Diphosphate + L-Seryl-tRNA(Sec) (R08218, EC 6.1.1.11). Catalysed by seryl-tRNA synthetase: serS.
* L-Seryl-tRNA(Sec) => L-Selenocysteinyl-tRNA(Sec). L-Seryl-tRNA(Sec) + Selenophosphoric acid <=> L-Selenocysteinyl-tRNA(Sec) + Orthophosphate (R08219, EC 2.9.1.1). Catalysed by L-seryl-tRNA(Ser) seleniumtransferase: selA (ABFI50_09910).

[Other genes on the map]
* ABFI50_08300: tRNA-Arg [K14219]

Name of this pathway: Aminoacyl-tRNA biosynthesis - Enterobacter sp. HNDS-6
KEGG pathway enth00970
Class: Genetic Information Processing > Translation
